One subsystem of AGORA2 Streptococcus mutans NLML4, a genome-scale metabolic model of Streptococcus mutans NLML4, version 2.01: 25 reactions and 34 genes.

reaction | equation | compartment | EC | gene rule | PMID
O-Acetyl-L-homoserine acetate-lyase | O-Acetyl-L-homoserine + Reduced thioredoxin + thiosulfate(2-) <=> Acetate + H+ + L-homocysteine + Sulfite + Oxidized thioredoxin | cytosol | 2.5.1.49 | SMU69_RS08895 or WP_002266809.1 | -
cysteine synthase (Thiosulfate) | O-Acetyl-L-serine + Reduced thioredoxin + thiosulfate(2-) <=> Acetate + L-cysteine + H+ + Sulfite + Oxidized thioredoxin | cytosol | 2.5.1.47 | SMU69_RS07810 | -
Cysteine Desulfhydrase | L-cysteine + H2O => Hydrogen sulfide + Ammonium + Pyruvate | cytosol | 4.4.1.1 | WP_032498869.1 or SMU69_RS03425 | -
O-acetylhomoserine (thiol)-lyase | O-Acetyl-L-homoserine + Hydrogen sulfide => Acetate + H+ + L-homocysteine | cytosol | 2.5.1.49 | 857129.3.117.peg | -
Adenosylhomocysteinase | S-Adenosyl-L-homocysteine + H2O <=> Adenosine + L-homocysteine | cytosol | 3.3.1.1 | SMU69_RS01600 or I6L88_RS00675 or WP_002262521.1 | -
Cystathionine Beta-Synthase | L-homocysteine + L-serine => L-cystathionine + H2O | cytosol | 4.2.1.22 | 857129.3.343_5.peg | -
cystathionine b-lyase | L-cystathionine + H2O => L-homocysteine + Ammonium + Pyruvate | cytosol | 4.4.1.8 | 857129.3.1235_18.peg | -
homocysteine S-methyltransferase | S-Adenosyl-L-methionine + L-homocysteine => S-Adenosyl-L-homocysteine + H+ + L-methionine | cytosol | 2.1.1.10 | 857129.3.1768.peg | -
Methyltransferase | 5 Methyltetrahydropteroyltri L glutamate + S-Adenosyl-L-homocysteine + H+ <=> S-Adenosyl-L-methionine + Tetrahydropteroyltri L glutamate | cytosol | 2.1.1.- | WP_002277666.1 or WP_002267760.1 or SMU69_RS04910 or SMU69_RS03475 | -
S-adenosyl-L-methionine:S-adenosyl-L-methionine 3-amino-3-carboxypropyltransferase | 3 S-Adenosyl-L-methionine <=> 3 5-Methylthioadenosine + 4 H+ + Nicotianamine | cytosol | - | SMU69_RS07810 | -
S-adenosylhomocysteine nucleosidase reversible | S-Adenosyl-L-homocysteine + H2O <=> Adenine + S-Ribosyl-L-homocysteine | cytosol | 3.2.2.9 | SMU69_RS03140 and SMU69_RS03140 | -
S-ribosylhomocysteine cleavage enzyme | S-Ribosyl-L-homocysteine => 4,5-dihydroxy-2,3-pentanedione + L-homocysteine | cytosol | 4.4.1.21 | SMU69_RS04320 or SMU69_RS07905 | -
Homocysteine Methyltransferase | L-homocysteine + S-Methyl-L-methionine => H+ + 2 L-methionine | cytosol | 2.1.1.10 | WP_002262819.1 or SMU69_RS00810 | -
Methionine Adenosyltransferase | ATP + H2O + L-methionine => S-Adenosyl-L-methionine + phosphate + Diphosphate | cytosol | 2.5.1.6 | SMU69_RS00175 | -
L-methionine-S-oxide reductase, reversible | L-Methionine Sulfoxide + Reduced thioredoxin <=> H2O + L-methionine + Oxidized thioredoxin | cytosol | 1.8.4.13, 1.8.4.14 | SMU69_RS07955 | -
5 methyltetrahydropteroyltriglutamate homocysteine S methyltransferase | 5 Methyltetrahydropteroyltri L glutamate + L-homocysteine => L-methionine + Tetrahydropteroyltri L glutamate | cytosol | 2.1.1.14 | 857129.3.928_18.peg | -
3-sulfolactate bisulfite-lyase | 3-Sulfolactate <=> H+ + Pyruvate + Sulfite | cytosol | - | WP_002285774.1 or SMU69_RS08045 | -
O-succinylhomoserine lyase reversible | L-cysteine + O-Succinyl-L-homoserine <=> L-cystathionine + H+ + Succinate | cytosol | 4.2.99.9 | WP_002265957.1 or SMU69_RS02445 | -
cysteine synthase | O-Acetyl-L-serine + Hydrogen sulfide => Acetate + L-cysteine + H+ | cytosol | 2.5.1.47 | 857129.3.343_5.peg | -
O-Acetyl-L-homoserine succinate-lyase (adding cysteine) | O-Acetyl-L-homoserine + L-cysteine => Acetate + L-cystathionine + H+ | cytosol | 2.5.1.48 | 857129.3.1435.peg | -
O-succinylhomoserine lyase (H2S), irreversible | Hydrogen sulfide + O-Succinyl-L-homoserine => H+ + L-homocysteine + Succinate | cytosol | 4.2.99.9 | SMU69_RS08895 | -
homoserine O-succinyltransferase | L-homoserine + Succinyl-CoA => CoA + O-Succinyl-L-homoserine | cytosol | 2.3.1.46 | 857129.3.1243.peg | -
O-succinylhomoserine lyase (elimination) | H2O + O-Succinyl-L-homoserine => 2-Oxobutanoate + H+ + Ammonium + Succinate | cytosol | - | SMU69_RS02445 or WP_002265957.1 | -
3-Mercaptolactate:NAD+ Oxidoreductase | 3-Mercaptolactate + NAD+ <=> H+ + 3-mercaptopyruvate + NADH | cytosol | 1.1.1.27 | I6L88_RS03870 or SMU69_RS09150 | -
Serine acetyltransferase (EC 2.3.1.30) | Acetyl-CoA + L-serine => O-Acetyl-L-serine + CoA | cytosol | 2.3.1.30 | 857129.3.1588_3.peg or 857129.3.170_1.peg | -

Subsystem: Methionine and cysteine metabolism